One subsystem of AGORA2 Eubacterium rectale ERR1022399, a genome-scale metabolic model of Eubacterium rectale ERR1022399, version 2.01: 7 reactions and 6 genes.

reaction | equation | compartment | EC | gene rule | PMID
Erythrose 4-phosphate dehydrogenase | D-Erythrose 4-phosphate + H2O + NAD+ <=> 4-Phospho-D-erythronate + 2 H+ + NADH | cytosol | 1.2.1.72 | ERR1022399.contigs.RAST.CDS.1579 | -
Pyridoxine biosynthesis glutamine amidotransferase | Glyceraldehyde 3-phosphate + L-glutamine + D-ribulose 5-phosphate(2-) => L-glutamate + 3 H2O + H+ + phosphate + Pyridoxal 5-phosphate | cytosol | 2.4.2.- | ERR1022399.contigs.RAST.CDS.2448 or ERR1022399.contigs.RAST.CDS.2447 | -
O-Phospho-4-hydroxy-L-threonine:2-oxoglutarate aminotransferase | L-glutamate + 2-Oxo-3-hydroxy-4-phosphobutanoate <=> 2-Oxoglutarate + O-Phospho-4-hydroxy-L-threonine | cytosol | 2.6.1.52 | ERR1022399.contigs.RAST.CDS.2684 | -
4-Hydroxy-L-threonine synthase | H2O + O-Phospho-4-hydroxy-L-threonine => 4-Hydroxy-L-threonine + phosphate | cytosol | 4.2.3.1 | ERR1022399.contigs.RAST.CDS.2329 | -
Pyridoxamine Kinase | ATP + Pyridoxamine => ADP + H+ + Pyridoxamine 5-phosphate | cytosol | 2.7.1.35 | ERR1022399.contigs.RAST.CDS.571 | -
Pyridoxal Kinase | ATP + Pyridoxal => ADP + H+ + Pyridoxal 5-phosphate | cytosol | 2.7.1.35 | ERR1022399.contigs.RAST.CDS.571 | -
Pyridoxine Kinase | ATP + Pyridoxine => ADP + H+ + Pyridoxine 5-phosphate | cytosol | 2.7.1.35 | ERR1022399.contigs.RAST.CDS.571 | -

Genes: ERR1022399.contigs.RAST.CDS.2329, ERR1022399.contigs.RAST.CDS.1579, ERR1022399.contigs.RAST.CDS.2684, ERR1022399.contigs.RAST.CDS.2448, ERR1022399.contigs.RAST.CDS.2447, ERR1022399.contigs.RAST.CDS.571

Subsystem: Vitamin B6 metabolism